Cardiolipin Biosynthesis CL(14:0/15:0/15:1(9Z)/26:0) (SMP0007872, PW008730)

Organism: Saccharomyces cerevisiae
Category: Metabolic

Description
The biosynthesis of cardiolipin (CL) begins in the endoplasmic reticulum. Glycerone phosphate interacts with an NADPH resulting in the release of NADP and glycerol 3-phosphate. Glycerol 3-phosphate reacts with glycerol-3-phosphate O-acyltransferase resulting in the release of 1-acyl-sn-glycerol 3-phosphate (lysophosphatidic acid or LysoPA). The resulting compound reacts with an acyl-CoA via lysophosphatidate acyltransferase, resulting in the release of a phosphatidic acid (PA or 1,2-diacyl-sn-glycerol 3-phosphate). Phosphatidic acid is transported to the mitochondrial outer membrane. Once in, it gets transported into the mitochondrial inner membrane. The phosphatidic acid reacts with cytidine triphosphate through a phosphatidate cytidyltransferase resulting in the release of a CDP-diacylglycerol (CDP-DG). The resulting compound reacts with a glycerol 3-phosphate through a CDP-diacylglycerol-glycerol-3-phosphate 3-phosphatidyltransferase resulting in the release of cytidine monophosphate and phosphatidylglycerophosphate (PGP). PGP reacts with phosphatidylglycerophosphatase GEP4 resulting in the release of phosphatidylglycerol (PG). PG reacts with a CDP-DG through a cardiolipin synthase resulting in the release of CL and cytidine monophosphate. Cardiolipin remodelling begins with the removal of an acyl chain to form 1-monolysocardiolipin (1-MLCL) via the lipase Cld1p. This is followed by the enzyme Taz1p transferring an acyl chain from a phospholipid (e.g. phosphatidylcholine) to reform cardiolipin.

Steps
1. Hydrogen Ion + Glycerone phosphate + NADPH => NADP + Glycerol 3-phosphate
2. (2E)-Hexadecenoyl-CoA + Glycerol 3-phosphate => Coenzyme A + 1-palmitoylglycerol 3-phosphate; catalysed by Glycerol-3-phosphate O-acyltransferase (GPT2, SCT1)
3. Palmityl-CoA + 1-palmitoylglycerol 3-phosphate => Coenzyme A + PA(14:0/15:0); catalysed by oleoyl-CoA: lysophosphatidate acyltransferase (LOA1, ALE1, TGL4, SLC1, TGL5)
4. Transport: PA(14:0/15:0) [Mitochondrial Outer Membrane] => PA(14:0/15:0) [Inner Membrane]; transporter: Ups1/Mdm35p heterodimer (UPS1, MDM35)
5. Transport: PA(14:0/15:0) [Endoplasmic Reticulum] => PA(14:0/15:0) [Mitochondrial Outer Membrane]; transporter: ERMES COMPLEX (MMM1, MDM12, MDM10, MDM34)
6. Cytidine triphosphate + PA(14:0/15:0) + Hydrogen Ion => CDP-DG(14:0/15:0) + Pyrophosphate; catalysed by Phosphatidate cytidylyltransferase (CDS1, TAM41); EC 2.7.7.41
7. CDP-DG(14:0/15:0) + Glycerol 3-phosphate => Cytidine monophosphate + Hydrogen Ion + PGP(14:0/15:0); catalysed by CDP-diacylglycerol--glycerol-3-phosphate 3-phosphatidyltransferase (PGS1); EC 2.7.8.5
8. Water + PGP(14:0/15:0) => PG(14:0/15:0) + Phosphate; catalysed by Phosphatidylglycerophosphatase GEP4, mitochondrial (GEP4); EC 3.1.3.27
9. PG(14:0/15:0) + CDP-DG(15:1(9Z)/26:0) => Cytidine monophosphate + Hydrogen Ion + CL(14:0/15:0/15:1(9Z)/26:0); catalysed by Cardiolipin synthase (CMP-forming) (CRD1); EC 2.7.8.41
10. CL(14:0/15:0/15:1(9Z)/26:0) => CL(14:0/15:0/15:1(9Z)/26:0) (the change is not specified)
11. CL(14:0/15:0/15:1(9Z)/26:0) => 1-MLCL(0:0/14:0/15:0/15:1(9Z)); catalysed by lipase Cldp1 (CENPK1137D_3078)
12. 1-MLCL(0:0/14:0/15:0/15:1(9Z)) => 2-MLCL(14:0/15:0/15:1(9Z)/0:0)
13. 2-MLCL(14:0/15:0/15:1(9Z)/0:0) => 2-MLCL(14:0/15:0/15:1(9Z)/0:0) (the change is not specified)
14. 2-MLCL(14:0/15:0/15:1(9Z)/0:0) => CL(14:0/15:0/15:1(9Z)/26:0); catalysed by transacylase Taz1p (CENPK1137D_1833)

Proteins
Glycerol-3-phosphate O-acyltransferase 2 (GPT2, P36148); Glycerol-3-phosphate O-acyltransferase 1 (SCT1, P32784); acyl-CoA:lyso-phospholipid acyltransferase (ALE1, Q08548); Probable 1-acyl-sn-glycerol-3-phosphate acyltransferase (SLC1, P33333); Lipase 4 (TGL4, P36165); Lysophosphatidic acid:oleoyl-CoA acyltransferase 1 (LOA1, Q06508); Lipase 5 (TGL5, Q12043); CDP-diacylglycerol--glycerol-3-phosphate 3-phosphatidyltransferase (PGS1, P25578); Phosphatidate cytidylyltransferase, mitochondrial (TAM41, P53230); Phosphatidylglycerophosphatase GEP4, mitochondrial (GEP4, P38812); Protein UPS1, mitochondrial (UPS1, Q05776); Mitochondrial distribution and morphology protein 34 (MDM34, P53083); Phosphatidate cytidylyltransferase (CDS1, P38221); Mitochondrial distribution and morphology protein 35 (MDM35, O60200); Maintenance of mitochondrial morphology protein 1 (MMM1, P41800); Mitochondrial distribution and morphology protein 10 (MDM10, P18409); Mitochondrial distribution and morphology protein 12 (MDM12, Q92328); Cardiolipin synthase (CMP-forming) (CRD1, Q07560); lipase Cldp1 (CENPK1137D_3078, N1P9W4); transacylase Taz1p (CENPK1137D_1833, N1NWI7)

Metabolites
(2E)-Hexadecenoyl-CoA; 1-MLCL(0:0/14:0/15:0/15:1(9Z)); 1-palmitoylglycerol 3-phosphate; 2-MLCL(14:0/15:0/15:1(9Z)/0:0); CDP-DG(14:0/15:0); CDP-DG(15:1(9Z)/26:0); CL(14:0/15:0/15:1(9Z)/26:0); Coenzyme A; Cytidine monophosphate; Cytidine triphosphate; Glycerol 3-phosphate; Glycerone phosphate; Hydrogen Ion; NADP; NADPH; PA(14:0/15:0); PG(14:0/15:0); PGP(14:0/15:0); Palmityl-CoA; Phosphate; Pyrophosphate; Water